A KEGG organism pathway
Organism: Methanocaldococcus lauensis SG7 (Prokaryotes > Archaea > Methanobacteriota > Methanocaldococcus)
Projected from a reference pathway through KEGG orthologs, so not all of it need apply to this organism.

Reactions
Propanoate <=> Propanoyl-CoA. ATP + Propanoate + CoA <=> ADP + Orthophosphate + Propanoyl-CoA (R00920, EC 6.2.1.13). Catalysed by acetate---CoA ligase (ADP-forming): MLAUSG7_0866.
Propanoyl-CoA => 2-Oxobutanoate. 2 Oxidized ferredoxin + 2-Oxobutanoate + CoA <=> 2 Reduced ferredoxin + Propanoyl-CoA + CO2 + 2 H+ (R01199, EC 1.2.7.1). Catalysed by pyruvate ferredoxin oxidoreductase alpha subunit: porA (MLAUSG7_1630); pyruvate ferredoxin oxidoreductase beta subunit: porB (MLAUSG7_1631); pyruvate ferredoxin oxidoreductase delta subunit: porD (MLAUSG7_1629); pyruvate ferredoxin oxidoreductase gamma subunit: porC (MLAUSG7_1628).
Enzyme N6-(dihydrolipoyl)lysine => Enzyme N6-(lipoyl)lysine. Enzyme N6-(dihydrolipoyl)lysine + NAD+ <=> Enzyme N6-(lipoyl)lysine + NADH + H+ (R07618, EC 1.8.1.4). Catalysed by dihydrolipoyl dehydrogenase: MLAUSG7_0733.
Succinate <=> Succinyl-CoA. ATP + Succinate + CoA <=> ADP + Orthophosphate + Succinyl-CoA (R00405, EC 6.2.1.5). Catalysed by succinyl-CoA synthetase alpha subunit: sucD (MLAUSG7_1288); succinyl-CoA synthetase beta subunit: sucC (MLAUSG7_0447).

Compounds on the reference map, across all species
Acetyl-CoA; Oxaloacetate; Succinate; Thiamin diphosphate; Malonyl-CoA; Succinyl-CoA; beta-Alanine; Propanoyl-CoA; 2-Oxobutanoate; Glycerone phosphate; Propanoate; (S)-Lactate; 3-Oxopropanoate; (S)-Lactaldehyde; Propanal; Acrylic acid; Methylglyoxal; Propane-1,2-diol; (S)-Methylmalonyl-CoA; Propynoate; Lactoyl-CoA; Propenoyl-CoA; 3-Hydroxypropanoate; (R)-Methylmalonyl-CoA; Methylmalonate; 2-Methylcitrate; beta-Alanyl-CoA; Propanoyl phosphate; (Z)-But-2-ene-1,2,3-tricarboxylate; (2S,3R)-3-Hydroxybutane-1,2,3-tricarboxylate; Hydroxyacetone; 3-Hydroxypropionyl-CoA; Propane-1-ol; Propionyladenylate; 2-Hydroxybutanoic acid; 3-Oxopropionyl-CoA; (S)-Methylmalonate semialdehyde; Enzyme N6-(lipoyl)lysine; Enzyme N6-(dihydrolipoyl)lysine; 2-(alpha-Hydroxypropyl)thiamine diphosphate; Enzyme N6-(S-propyldihydrolipoyl)lysine; 2-Methyl-trans-aconitate

Name of this pathway: Propanoate metabolism - Methanocaldococcus lauensis SG7
KEGG pathway mesg00640
Class: Metabolism > Carbohydrate metabolism

Related pathways
Glycolysis / Gluconeogenesis; Citrate cycle (TCA cycle); Glycine, serine and threonine metabolism; Cysteine and methionine metabolism; Valine, leucine and isoleucine degradation; beta-Alanine metabolism; Pyruvate metabolism; C5-Branched dibasic acid metabolism; Pantothenate and CoA biosynthesis
